A KEGG organism pathway
Organism: Selenomonas sp. TAMA-11512 (Prokaryotes > Bacteria > other Bacillota > Selenomonas)
Derived from the reference map by orthology, which does not show that the pathway is active here.
Only part of this genome's gene assignments is listed here.

Reaction sequence 1:
(1) D-Ribulose 5-phosphate + Formaldehyde <=> D-arabino-Hex-3-ulose 6-phosphate (R05338, EC 4.1.2.43). Catalysed by 3-hexulose-6-phosphate synthase: TAMA11512_05190.
(2) D-arabino-Hex-3-ulose 6-phosphate <=> D-Fructose 6-phosphate (R05339, EC 5.3.1.27). Catalysed by 6-phospho-3-hexuloisomerase: hxlB_1 (TAMA11512_05200), hxlB_2 (TAMA11512_20900), hxlB_3 (TAMA11512_23670).
(3) D-Fructose 6-phosphate => D-Fructose 1,6-bisphosphate. ATP + D-Fructose 6-phosphate <=> ADP + D-Fructose 1,6-bisphosphate (R00756, EC 2.7.1.11). Catalysed by 6-phosphofructokinase 1: pfkA_1 (TAMA11512_00320), pfkA_2 (TAMA11512_20160); ATP-dependent phosphofructokinase / diphosphate-dependent phosphofructokinase: pfp (TAMA11512_08470).
(4) D-Fructose 1,6-bisphosphate <=> D-Glyceraldehyde 3-phosphate. D-Fructose 1,6-bisphosphate <=> Glycerone phosphate + D-Glyceraldehyde 3-phosphate (R01068, EC 4.1.2.13). Catalysed by fructose-bisphosphate aldolase, class I: TAMA11512_16950; fructose-bisphosphate aldolase, class II: TAMA11512_01110, TAMA11512_04600, TAMA11512_12090.

Reaction sequence 2:
(1) 3-Phospho-D-glycerate => 3-Phosphonooxypyruvate. 3-Phospho-D-glycerate + NAD+ <=> 3-Phosphonooxypyruvate + NADH + H+ (R01513, EC 1.1.1.95). Catalysed by D-3-phosphoglycerate dehydrogenase / 2-oxoglutarate reductase: serA (TAMA11512_04360), TAMA11512_19240, TAMA11512_23390.
(2) 3-Phosphonooxypyruvate => O-Phospho-L-serine. O-Phospho-L-serine + 2-Oxoglutarate <=> 3-Phosphonooxypyruvate + L-Glutamate (R04173, EC 2.6.1.52). Catalysed by phosphoserine aminotransferase: serC (TAMA11512_18350).
(3) O-Phospho-L-serine => L-Serine. O-Phospho-L-serine + H2O <=> L-Serine + Orthophosphate (R00582, EC 3.1.3.3). Catalysed by phosphoserine phosphatase: TAMA11512_20920; phosphoserine phosphatase: cobC (TAMA11512_14810).

Further reactions:
Glycine => L-Serine. 5,10-Methylenetetrahydrofolate + Glycine + H2O <=> Tetrahydrofolate + L-Serine (R00945, EC 2.1.2.1). Catalysed by glycine hydroxymethyltransferase: TAMA11512_01570.
Hydroxypyruvate => D-Glycerate. D-Glycerate + NAD+ <=> Hydroxypyruvate + NADH + H+ (R01388, EC 1.1.1.29). Catalysed by glycerate dehydrogenase: TAMA11512_05050.
2-Phospho-D-glycerate <=> Phosphoenolpyruvate. 2-Phospho-D-glycerate <=> Phosphoenolpyruvate + H2O (R00658, EC 4.2.1.11). Catalysed by enolase 1/2/3: eno (TAMA11512_18370).
Oxaloacetate => (S)-Malate. (S)-Malate + NAD+ <=> Oxaloacetate + NADH + H+ (R00342, EC 1.1.1.37). Catalysed by malate dehydrogenase: mdh (TAMA11512_07080).
(2R)-3-Sulfolactate => 3-Sulfopyruvate. (2R)-3-Sulfolactate + NAD+ <=> 3-Sulfopyruvate + NADH + H+ (R07136, EC 1.1.1.37). Catalysed by malate dehydrogenase: mdh.
D-Fructose 1,6-bisphosphate => D-Fructose 6-phosphate. D-Fructose 1,6-bisphosphate + H2O <=> D-Fructose 6-phosphate + Orthophosphate (R00762, EC 3.1.3.11). Catalysed by fructose-1,6-bisphosphatase III: TAMA11512_02640.
L-Serine => 5,10-Methylenetetrahydromethanopterin. L-Serine + 5,6,7,8-Tetrahydromethanopterin <=> 5,10-Methylenetetrahydromethanopterin + Glycine + H2O (R09099, EC 2.1.2.1). Catalysed by glycine hydroxymethyltransferase: TAMA11512_01570.
2-Phospho-D-glycerate <=> 3-Phospho-D-glycerate (R01518, EC 5.4.2.12). Catalysed by 2,3-bisphosphoglycerate-independent phosphoglycerate mutase: gpmI (TAMA11512_03310).
Formate => CO2. Formate + NAD+ <=> H+ + CO2 + NADH (R00519, EC 1.17.1.9). Catalysed by formate dehydrogenase major subunit: fdnG (TAMA11512_02440); formate dehydrogenase iron-sulfur subunit: TAMA11512_02460; formate dehydrogenase subunit gamma: TAMA11512_02470.

This pathway is Methane metabolism - Selenomonas sp. TAMA-11512.
KEGG pathway selm00680
Class: Metabolism > Energy metabolism

Modules complete in this genome:
Serine biosynthesis, glycerate-3P => serine (M00020)
Formaldehyde assimilation, ribulose monophosphate pathway (M00345)
